One subsystem of SRR9220022.asm1 (Gibbons-Lab/2021_microbiome_course_data), a genome-scale metabolic model of an organism or community that the file does not name: 5 reactions and 3 genes.
The model file names no subsystems; reactions are grouped by the subsystem or pathway that their identifiers have in BiGG, VMH, KEGG or MetaCyc, so a group may be only a fragment of its pathway.

1. Cadmium  Cd2  transport out via proton antiport  cytosolexternal
   Cadmium [cytosol] + H+ [periplasm] => Cadmium [extracellular space] + H+ [cytosol]
   Genes: k141_1279_13 and k141_514_45

2. Cadmium  Cd2  transport out via proton antiport  periplasmexternal
   Cadmium [periplasm] + H+ [periplasm] => Cadmium [extracellular space] + H+ [cytosol]
   Genes: k141_1279_13 and k141_514_45

3. Copper  Cu2  transport out via proton antiport  periplasm
   Copper [cytosol] + H+ [periplasm] + Potassium [periplasm] => Copper [periplasm] + H+ [cytosol] + Potassium [cytosol]
   Genes: k141_1399_148

4. Zinc  Zn2  transport out via proton antiport  cytosolexternal
   H+ [periplasm] + Zinc [cytosol] => H+ [cytosol] + Zinc [extracellular space]
   Genes: k141_1279_13 and k141_514_45

5. Zinc  Zn2  transport out via proton antiport  periplasmexternal
   H+ [periplasm] + Zinc [periplasm] => H+ [cytosol] + Zinc [extracellular space]
   Genes: k141_1279_13 and k141_514_45

Subsystem: Heavy Metal Tolerance